One subsystem of Path2Models BMID000000140855, a genome-scale metabolic model of Capnocytophaga canimorsus (strain 5): 1 reaction.
The model assigns no subsystems; reactions are grouped by the KEGG pathway of their KEGG reaction, so a group may be only a fragment of its pathway. Arrows are two-way because the pipeline did not curate directions.

1. acetaldehyde:NAD+ oxidoreductase (CoA-acetylating), EC 1.2.1.10
   H(+) + NADH(2-) + acetyl-CoA(4-) ⇌ CoA + acetaldehyde + NAD(+)  (intracellular)
   KEGG R00228

Subsystem: Dioxin degradation